Sporosarcina_sp_MAG_01_testmultiplegenomes (TheMEMOLab/SalmonMicrobialGenomeAtlas_SMGA): Glutathione metabolism
Organism: an organism or community that the file does not name
3 reactions and 3 genes.

reaction | equation | compartment | EC | gene rule | PMID
Alanyl Aminopeptidase (Cys-Gly) | L-cysteinylglycine + Water → L-cysteine + Glycine | cytosol | 3.4.11.1, 3.4.11.2, 3.4.11.23 | Sporosarcina_sp._MAG_01__testmultiplegenomes.RAST.CDS.1143 or Sporosarcina_sp._MAG_01__testmultiplegenomes.RAST.CDS.1901 | -
Gamma-glutamyltransferase | L-cysteinylglycine + L-glutamate → Reduced glutathione + Water | cytosol | - | - | -
Glutathione Peroxidase | 2 Reduced glutathione + Hydrogen peroxide → Oxidized glutathione + 2 Water | cytosol | - | Sporosarcina_sp._MAG_01__testmultiplegenomes.RAST.CDS.286 | -

Genes: Sporosarcina_sp._MAG_01__testmultiplegenomes.RAST.CDS.1143, Sporosarcina_sp._MAG_01__testmultiplegenomes.RAST.CDS.1901, Sporosarcina_sp._MAG_01__testmultiplegenomes.RAST.CDS.286